Pathway: Glutathione metabolism - Chryseobacterium sp. PCH239
KEGG pathway chrh00480
Organism: Chryseobacterium sp. PCH239 (Prokaryotes > Bacteria > Bacteroidota > Chryseobacterium)
Projected from a reference pathway through KEGG orthologs, so not all of it need apply to this organism.
Class: Metabolism > Metabolism of other amino acids

Reactions:
L-Glutamate => gamma-L-Glutamyl-L-cysteine. ATP + L-Glutamate + L-Cysteine <=> ADP + Orthophosphate + gamma-L-Glutamyl-L-cysteine (R00894, EC 6.3.2.2). Catalysed by glutamate---cysteine ligase / carboxylate-amine ligase: KBP46_01855.
Glutathione => Glutathione disulfide. Hydrogen peroxide + 2 Glutathione <=> Glutathione disulfide + 2 H2O (R00274, EC 1.11.1.9). Catalysed by glutathione peroxidase: KBP46_01510, KBP46_02385.
Glutathione => Cys-Gly + L-Glutamate. Glutathione + H2O <=> Cys-Gly + L-Glutamate (R00494, EC 3.4.19.13). Catalysed by gamma-glutamyltranspeptidase / glutathione hydrolase: ggt (KBP46_06990).
Cys-Gly => Glycine + L-Cysteine. Cys-Gly + H2O <=> L-Cysteine + Glycine (R00899, EC 3.4.11.1, 3.4.11.2). Catalysed by leucyl aminopeptidase: KBP46_01880; aminopeptidase N: KBP46_20915.
Glutathione + L-Amino acid => (5-L-Glutamyl)-L-amino acid + Cys-Gly. Glutathione + L-Amino acid <=> Cys-Gly + (5-L-Glutamyl)-L-amino acid (R01262, EC 2.3.2.2). Catalysed by gamma-glutamyltranspeptidase / glutathione hydrolase: ggt.
R-S-Glutathione => R-S-Cysteinylglycine + L-Glutamate. R-S-Glutathione + H2O <=> R-S-Cysteinylglycine + L-Glutamate (R03916, EC 2.3.2.2). Catalysed by gamma-glutamyltranspeptidase / glutathione hydrolase: ggt.
R-S-Cysteinylglycine => S-Substituted L-cysteine + Glycine. R-S-Cysteinylglycine + H2O <=> S-Substituted L-cysteine + Glycine (R04951, EC 3.4.11.1, 3.4.11.2). Catalysed by leucyl aminopeptidase: KBP46_01880; aminopeptidase N: KBP46_20915.
NADP+ => NADPH. Isocitrate + NADP+ <=> 2-Oxoglutarate + CO2 + NADPH + H+ (R00267, EC 1.1.1.42). Catalysed by isocitrate dehydrogenase: KBP46_00620.
NADP+ => NADPH. 6-Phospho-D-gluconate + NADP+ <=> D-Ribulose 5-phosphate + CO2 + NADPH + H+ (R01528, EC 1.1.1.44). Catalysed by 6-phosphogluconate dehydrogenase: gndA (KBP46_01105).
NADP+ => NADPH. beta-D-Glucose 6-phosphate + NADP+ <=> D-Glucono-1,5-lactone 6-phosphate + NADPH + H+ (R02736, EC 1.1.1.363, 1.1.1.49). Catalysed by glucose-6-phosphate 1-dehydrogenase: zwf (KBP46_01110).
Putrescine => Spermidine. S-Adenosylmethioninamine + Putrescine <=> 5'-Methylthioadenosine + Spermidine (R01920, EC 2.5.1.16). Catalysed by spermidine synthase: KBP46_12385.
Cadaverine => Aminopropylcadaverine. S-Adenosylmethioninamine + Cadaverine <=> 5'-Methylthioadenosine + Aminopropylcadaverine (R08359, EC 2.5.1.16). Catalysed by spermidine synthase: KBP46_12385.
